Pathway: Phagosome - Trichoderma reesei QM6a
KEGG pathway tre04145
Organism: Trichoderma reesei QM6a (Eukaryotes > Fungi > Ascomycetes > Sordariomycetes)
Projected from a reference pathway through KEGG orthologs, so not all of it need apply to this organism.
Class: Cellular Processes > Transport and catabolism

[Interactions and regulation (reference wiring, genes placed by orthology)]
TRIREDRAFT_122593 [RAB5B] binds TRIREDRAFT_66913 [PIK3C3].
The complex of TRIREDRAFT_55417 [DYNC1H]/TRIREDRAFT_2987 [DYNC1I]/TRIREDRAFT_4915 [DYNC1LI] + TRIREDRAFT_60331 [RAB7A] binds the complex of TRIREDRAFT_120789 [TUBA]/TRIREDRAFT_120830 [TUBA] + TRIREDRAFT_122886 [TUBB]/TRIREDRAFT_21742 [TUBB].
TRIREDRAFT_120789 [TUBA]/TRIREDRAFT_120830 [TUBA] binds TRIREDRAFT_122886 [TUBB]/TRIREDRAFT_21742 [TUBB].

[Genes]
TRIREDRAFT_77038: v-SNARE protein [K08517]
TRIREDRAFT_75397: guanine nucleotide exchange factor [K20131]
TRIREDRAFT_122593: rab5-like GTPase [K07888, K07889]
TRIREDRAFT_66913: phosphatidylinositol 3-kinase [K00914; EC 2.7.1.137]
TRIREDRAFT_122546: hypothetical protein [K12182]
TRIREDRAFT_121367: hypothetical protein [K02145; EC 7.1.2.2]
TRIREDRAFT_76057: hypothetical protein [K02147]
TRIREDRAFT_75707: hypothetical protein [K02148]
TRIREDRAFT_2476: hypothetical protein [K02149]
TRIREDRAFT_79262: hypothetical protein [K02150]
TRIREDRAFT_55204: hypothetical protein [K02151]
TRIREDRAFT_108710: hypothetical protein [K02152]
TRIREDRAFT_70750: hypothetical protein [K02153]
TRIREDRAFT_75024: hypothetical protein [K02154]
TRIREDRAFT_22300: hypothetical protein [K02146]
TRIREDRAFT_78866: hypothetical protein [K02144]
TRIREDRAFT_50516: hypothetical protein [K02155]
TRIREDRAFT_79014: hypothetical protein [K02155]
TRIREDRAFT_4196: hypothetical protein [K03661]
TRIREDRAFT_58636: hypothetical protein [K20195]
TRIREDRAFT_60331: small GTPase of the Rab/Ypt family [K07897; EC 3.6.5.2]
TRIREDRAFT_55417: dynein heavy chain [K10413]
TRIREDRAFT_2987: hypothetical protein [K10415]
TRIREDRAFT_4915: Hypothetical protein [K10416]
TRIREDRAFT_122552: dynein light chain [K10418]
TRIREDRAFT_64179: hypothetical protein [K10419]
TRIREDRAFT_102813: p150/dynactin-like protein [K04648]
TRIREDRAFT_61588: dynactin subunit [K10426]
TRIREDRAFT_112283: dynactin subunit p25 [K10427]
TRIREDRAFT_72694: hypothetical protein [K10428]
ro-4 (TRIREDRAFT_123837): centractin [K16575]
TRIREDRAFT_120789: tubulin alpha chain 2 [K07374]
TRIREDRAFT_120830: tubulin alpha chain 1 [K07374]
TRIREDRAFT_122886: tubulin beta chain 2 [K07375]
TRIREDRAFT_21742: tubulin beta chain 1 [K07375]
TRIREDRAFT_80784: hypothetical protein [K20183]
TRIREDRAFT_22538: vacuolar membrane protein [K20179]
TRIREDRAFT_121652: vacuolar sorting protein [K20184]
TRIREDRAFT_78054: vacuolar sorting protein [K20180]
TRIREDRAFT_66141: vacuolar sorting protein [K20181]
TRIREDRAFT_76515: hypothetical protein [K20182]
TRIREDRAFT_78274: 1-phosphatidylinositol-3-phosphate 5-kinase [K00921; EC 2.7.1.150]
TRIREDRAFT_61584: hypothetical protein [K10089]
TRIREDRAFT_121397: protein transport protein sec61 alpha subunit [K10956]
TRIREDRAFT_122048: sec61 beta subunit of ER translocase [K09481]
TRIREDRAFT_65623: hypothetical protein [K07342]
TRIREDRAFT_73678: calnexin [K08054]
TRIREDRAFT_81646: hypothetical protein [K21421; EC 1.-.-.-]
rac1 (TRIREDRAFT_47055): ras small GTPase RAC1 [K04392]
TRIREDRAFT_22731: hypothetical protein [K08334]
TRIREDRAFT_67923: hypothetical protein [K21249]
TRIREDRAFT_122193: vacuolar sorting protein [K08333; EC 2.7.11.1]
TRIREDRAFT_67420: microtubule-associated protein [K08341]
TRIREDRAFT_48351: protease required for autophagy [K08342; EC 3.4.22.-]
TRIREDRAFT_122476: hypothetical protein [K08339]
TRIREDRAFT_51378: hypothetical protein [K08337]
TRIREDRAFT_74559: hypothetical protein [K08343]
TRIREDRAFT_111788: v-SNARE protein [K08515]
TRIREDRAFT_104879: hypothetical protein [K22644]
TRIREDRAFT_105504: hypothetical protein [K01077; EC 3.1.3.1]
